Listeria_innocua_Clip11262_SEED_model (yw595/SEED): Methionine Biosynthesis
Organism: Listeria innocua Clip11262
19 reactions and 13 genes.

1. 5-methyltetrahydrofolate:NAD+ oxidoreductase, EC 1.5.1.20
   NAD + 5-Methyltetrahydrofolate ⇌ NADH + H+ + 5-10-Methylenetetrahydrofolate  (cytosol)
   Genes: peg.1775

2. 5-methyltetrahydrofolate:NADP+ oxidoreductase, EC 1.5.1.20
   NADP + 5-Methyltetrahydrofolate ⇌ NADPH + H+ + 5-10-Methylenetetrahydrofolate  (cytosol)
   Genes: peg.1775

3. L-Homoserine:NADP+ oxidoreductase, EC 1.1.1.3
   NADP + L-Homoserine ⇌ NADPH + H+ + L-Aspartate4-semialdehyde  (cytosol)
   Genes: peg.2673

4. serine O-acetyltransferase, EC 2.3.1.30
   Acetyl-CoA + L-Serine → CoA + O-Acetyl-L-serine  (cytosol)
   Genes: peg.268

5. O3-Acetyl-L-serine acetate-lyase (adding hydrogen sulfide), EC 2.5.1.65
   H2S + O-Acetyl-L-serine → Acetate + H+ + L-Cysteine  (cytosol)
   Genes: peg.253

6. O-Acetyl-L-homoserine acetate-lyase (adding methanethiol), EC 2.5.1.49
   H2S2O3 + O-Acetyl-L-homoserine + trdrd ⇌ Acetate + Sulfite + Homocysteine + trdox  (cytosol)
   Genes: peg.600

7. O-Acetyl-L-homoserine succinate-lyase (adding cysteine), EC 2.5.1.49
   L-Cysteine + O-Acetyl-L-homoserine ⇌ Acetate + Cystathionine  (cytosol)
   Genes: peg.1777

8. cysteine synthase (Thiosulfate), EC 4.2.99.8
   H2S2O3 + O-Acetyl-L-serine + trdrd ⇌ Acetate + Sulfite + L-Cysteine + trdox  (cytosol)
   Genes: peg.253

9. O-Succinyl-L-homoserine succinate-lyase (adding cysteine), EC 4.2.99.9
   Succinate + Cystathionine ⇌ L-Cysteine + O-Succinyl-L-homoserine  (cytosol)
   Genes: peg.1777

10. O-Succinyl-L-homoserine succinate-lyase (adding cysteine), EC 2.5.1.48
   H2O + O-Succinyl-L-homoserine → NH3 + Succinate + H+ + 2-Oxobutyrate  (cytosol)
   Genes: peg.1777

11. O-Succinyl-L-homoserine succinate-lyase (adding cysteine), EC 2.5.1.48
   H2S + O-Succinyl-L-homoserine ⇌ Succinate + H+ + Homocysteine  (cytosol)
   Genes: peg.600

12. 5-Methyltetrahydropteroyltri-L-glutamate:L-homocysteine, EC 2.1.1.14
   Homocysteine + 5-Methyltetrahydropteroyltri-L-glutamate ⇌ L-Methionine + Tetrahydropteroyltri-L-glutamate  (cytosol)
   Genes: peg.1778

13. ATP:L-methione S-adenosyltransferase, EC 2.5.1.6
   H2O + ATP + L-Methionine → Phosphate + PPi + S-Adenosyl-L-methionine  (cytosol)
   Genes: peg.1762

14. S-(5-deoxy-D-ribos-5-yl)-L-homocysteine homocysteine-lyase, EC 4.4.1.21
   S-Ribosylhomocysteine ⇌ Homocysteine + 4-5-dihydroxy-2-3-pentanedione  (cytosol)
   Genes: peg.1316

15. Cystathionine L-homocysteine-lyase (deaminating), EC 4.4.1.8
   H2O + Cystathionine → NH3 + Pyruvate + Homocysteine  (cytosol)
   Genes: peg.1776

16. ATP:L-homoserine O-phosphotransferase, EC 2.7.1.39
   ATP + L-Homoserine ⇌ ADP + O-Phospho-L-homoserine  (cytosol)
   Genes: peg.2671

17. S-Adenosyl-L-homocysteine homocysteinylribohydrolase, EC 3.2.2.9
   H2O + S-Adenosyl-homocysteine ⇌ Adenine + S-Ribosylhomocysteine  (cytosol)
   Genes: peg.1518

18. Acetyl-CoA:L-homoserine O-acetyltransferase, EC 2.3.1.31
   Acetyl-CoA + L-Homoserine → CoA + O-Acetyl-L-homoserine  (cytosol)
   Genes: peg.599

19. O-Acetyl-L-homoserine acetate-lyase (adding methanethiol), EC 2.5.1.49
   H2S + O-Acetyl-L-homoserine → Acetate + H+ + Homocysteine  (cytosol)
   Genes: peg.600

Genes: peg.600, peg.1775, peg.1778, peg.2673, peg.1777, peg.268, peg.253, peg.2671, peg.1776, peg.1518, peg.1316, peg.599, peg.1762